Oxford Tomato Core Model (taritkonuntakiet/dphil-fba-models): leucinebiosynthesis
Organism: an organism or community that the file does not name
7 reactions.

reaction | equation | compartment | EC | gene rule | PMID
2_ISOPROPYLMALATESYN_RXN_p: 2-ISOPROPYLMALATESYN-RXN:NIL | ACETYL-COA + 2-KETO-ISOVALERATE + H2O => 3-CARBOXY-3-HYDROXY-ISOCAPROATE + H+ + CO-A | plastid | 2.3.3.13 | - | -
3_ISOPROPYLMALISOM_RXN_p: 3-ISOPROPYLMALISOM-RXN:NIL | 3-CARBOXY-3-HYDROXY-ISOCAPROATE => H2O + CPD-9451 | plastid | 4.2.1.33 | - | -
RXN_8991_p: RXN-8991:NIL | H2O + CPD-9451 => 2-D-THREO-HYDROXY-3-CARBOXY-ISOCAPROATE | plastid | 4.2.1.33 | - | -
3_ISOPROPYLMALDEHYDROG_RXN_p: 3-ISOPROPYLMALDEHYDROG-RXN:3-isopropylmalate dehydrogenase | NAD + 2-D-THREO-HYDROXY-3-CARBOXY-ISOCAPROATE => NADH + H+ + CPD-7100 | plastid | 1.1.1.85 | - | -
RXN_7800_p: RXN-7800:NIL | CPD-7100 + H+ => 2K-4CH3-PENTANOATE + CARBON-DIOXIDE | plastid | - | - | -
BRANCHED_CHAINAMINOTRANSFERLEU_RXN_p: BRANCHED-CHAINAMINOTRANSFERLEU-RXN:Branched-chain amino acid aminotransferase | L-Leucine + 2-KETOGLUTARATE <=> L-Glutamate + 2K-4CH3-PENTANOATE | plastid | 2.6.1.42 | - | -
BRANCHED_CHAINAMINOTRANSFERLEU_RXN_m: BRANCHED-CHAINAMINOTRANSFERLEU-RXN:Branched-chain amino acid aminotransferase | 2-KETOGLUTARATE + L-Leucine <=> L-Glutamate + 2K-4CH3-PENTANOATE | mitochondrion | 2.6.1.42 | - | -